# Biosynthesis of cofactors - Chloroflexus aurantiacus (part 1 of 2)
KEGG pathway cau01240
Organism: Chloroflexus aurantiacus (Prokaryotes > Bacteria > Chloroflexota > Chloroflexus)
Genes are placed on KEGG's reference pathway by orthology. The organism may not use every step.
Class: Pathway map

Cobalamin biosynthesis, cobyrinate a,c-diamide => cobalamin (module M00122, complete in this genome):
Step 1: Cob(II)yrinate a,c diamide => Adenosyl cobyrinate a,c diamide. 2 ATP + 2 Cob(II)yrinate a,c diamide + [Reduced NADPH---hemoprotein reductase] <=> 2 Triphosphate + 2 Adenosyl cobyrinate a,c diamide + [Oxidized NADPH---hemoprotein reductase] (R12184, EC 2.5.1.17). Catalysed by cob(I)alamin adenosyltransferase: Caur_3462; cob(I)alamin adenosyltransferase: Caur_2580.
Step 2: Adenosyl cobyrinate a,c diamide => Adenosyl cobyrinate hexaamide. Adenosyl cobyrinate a,c diamide + 4 L-Glutamine + 4 ATP + 4 H2O <=> Adenosyl cobyrinate hexaamide + 4 L-Glutamate + 4 Orthophosphate + 4 ADP (R05225, EC 6.3.5.10). Catalysed by adenosylcobyric acid synthase: Caur_2560.
Step 3: Adenosyl cobyrinate hexaamide => Adenosyl cobinamide. ATP + Adenosyl cobyrinate hexaamide + (R)-1-Aminopropan-2-ol <=> ADP + Orthophosphate + Adenosyl cobinamide (R07302, EC 6.3.1.10). Catalysed by adenosylcobinamide-phosphate synthase: Caur_2573.
Step 4: Adenosyl cobinamide => Adenosyl cobinamide phosphate. Adenosyl cobinamide + ATP <=> Adenosyl cobinamide phosphate + ADP (R05221, EC 2.7.1.156). Catalysed by adenosylcobinamide kinase / adenosylcobinamide-phosphate guanylyltransferase: Caur_2562. Alternatively: Adenosyl cobinamide + GTP <=> Adenosyl cobinamide phosphate + GDP (R06558, EC 2.7.1.156). Catalysed by adenosylcobinamide kinase / adenosylcobinamide-phosphate guanylyltransferase: Caur_2562.
Alternative to steps 3-4: Adenosyl cobyrinate hexaamide => Adenosyl cobinamide phosphate. Adenosyl cobyrinate hexaamide + D-1-Aminopropan-2-ol O-phosphate + ATP <=> Adenosyl cobinamide phosphate + ADP + Orthophosphate (R06529, EC 6.3.1.10). Catalysed by adenosylcobinamide-phosphate synthase: Caur_2573.
Step 5: Adenosyl cobinamide phosphate => Adenosine-GDP-cobinamide. Adenosyl cobinamide phosphate + GTP <=> Adenosine-GDP-cobinamide + Diphosphate (R05222, EC 2.7.7.62). Catalysed by adenosylcobinamide kinase / adenosylcobinamide-phosphate guanylyltransferase: Caur_2562.
Step 6: New starting compound: Dimethylbenzimidazole => N1-(5-Phospho-alpha-D-ribosyl)-5,6-dimethylbenzimidazole. Nicotinate D-ribonucleotide + Dimethylbenzimidazole <=> Nicotinate + N1-(5-Phospho-alpha-D-ribosyl)-5,6-dimethylbenzimidazole + H+ (R04148, EC 2.4.2.21). Catalysed by nicotinate-nucleotide--dimethylbenzimidazole phosphoribosyltransferase: Caur_2578.
Step 7: N1-(5-Phospho-alpha-D-ribosyl)-5,6-dimethylbenzimidazole => alpha-Ribazole. N1-(5-Phospho-alpha-D-ribosyl)-5,6-dimethylbenzimidazole + H2O <=> alpha-Ribazole + Orthophosphate (R04594, EC 3.1.3.73). Catalysed by alpha-ribazole phosphatase: Caur_1199.
Step 8: Adenosine-GDP-cobinamide + alpha-Ribazole => Cobamide coenzyme. Cobamide coenzyme + GMP <=> Adenosine-GDP-cobinamide + alpha-Ribazole (R05223, EC 2.7.8.26). Catalysed by adenosylcobinamide-GDP ribazoletransferase: Caur_1198.

Pyrimidine ribonucleotide biosynthesis, UMP => UDP/UTP,CDP/CTP (module M00052, complete in this genome):
Step 1: UMP <=> UDP. ATP + UMP <=> ADP + UDP (R00158, EC 2.7.4.22). Catalysed by uridylate kinase: Caur_3567.
Step 2: UDP <=> UTP. ATP + UDP <=> ADP + UTP (R00156, EC 2.7.4.6). Catalysed by nucleoside-diphosphate kinase: Caur_0697.
Step 3: UTP => CTP. ATP + UTP + Ammonia <=> ADP + Orthophosphate + CTP (R00571, EC 6.3.4.2). Catalysed by CTP synthase: Caur_1122. Alternatively: ATP + UTP + L-Glutamine + H2O <=> ADP + Orthophosphate + CTP + L-Glutamate (R00573, EC 6.3.4.2). Catalysed by CTP synthase: Caur_1122.
Step 4: CTP <=> CDP. ATP + CDP <=> ADP + CTP (R00570, EC 2.7.4.6). Catalysed by nucleoside-diphosphate kinase: Caur_0697.

NAD biosynthesis, aspartate => quinolinate => NAD (module M00115, complete in this genome):
Step 1: L-Aspartate => Iminoaspartate. L-Aspartate + Oxygen <=> Iminoaspartate + Hydrogen peroxide (R00481, EC 1.4.3.16). Catalysed by L-aspartate oxidase: Caur_1401.
Step 2: Iminoaspartate => Quinolinate. Quinolinate + 2 H2O + Orthophosphate <=> Iminoaspartate + Glycerone phosphate (R04292, EC 2.5.1.72). Catalysed by quinolinate synthase: Caur_1400.
Step 3: Quinolinate => Nicotinate D-ribonucleotide. Nicotinate D-ribonucleotide + Diphosphate + CO2 <=> Quinolinate + 5-Phospho-alpha-D-ribose 1-diphosphate (R03348, EC 2.4.2.19). Catalysed by nicotinate-nucleotide pyrophosphorylase (carboxylating): Caur_0893.
Step 4: Nicotinate D-ribonucleotide => Deamino-NAD+. ATP + Nicotinate D-ribonucleotide <=> Diphosphate + Deamino-NAD+ (R03005, EC 2.7.7.18). Catalysed by nicotinate-nucleotide adenylyltransferase: Caur_2306.
Step 5: Deamino-NAD+ => NAD+. ATP + Deamino-NAD+ + L-Glutamine + H2O <=> AMP + Diphosphate + NAD+ + L-Glutamate (R00257, EC 6.3.5.1). Catalysed by NAD+ synthase (glutamine-hydrolysing): Caur_1374.

Coenzyme A biosynthesis, pantothenate => CoA (module M00120, complete in this genome):
Step 1: Pantothenate => D-4'-Phosphopantothenate. ATP + Pantothenate <=> ADP + D-4'-Phosphopantothenate (R03018, EC 2.7.1.33). Catalysed by type I pantothenate kinase: Caur_2043.
Step 2: D-4'-Phosphopantothenate => (R)-4'-Phosphopantothenoyl-L-cysteine. CTP + D-4'-Phosphopantothenate + L-Cysteine <=> CMP + Diphosphate + (R)-4'-Phosphopantothenoyl-L-cysteine (R04231, EC 6.3.2.5). Catalysed by phosphopantothenoylcysteine decarboxylase / phosphopantothenate---cysteine ligase: Caur_3652.
Step 3: (R)-4'-Phosphopantothenoyl-L-cysteine => Pantetheine 4'-phosphate. (R)-4'-Phosphopantothenoyl-L-cysteine <=> Pantetheine 4'-phosphate + CO2 (R03269, EC 4.1.1.36). Catalysed by phosphopantothenoylcysteine decarboxylase / phosphopantothenate---cysteine ligase: Caur_3652.
Step 4: Pantetheine 4'-phosphate => Dephospho-CoA. ATP + Pantetheine 4'-phosphate <=> Diphosphate + Dephospho-CoA (R03035, EC 2.7.7.3). Catalysed by pantetheine-phosphate adenylyltransferase: Caur_2402.
Step 5: Dephospho-CoA => CoA. ATP + Dephospho-CoA <=> ADP + CoA (R00130, EC 2.7.1.24). Catalysed by dephospho-CoA kinase: Caur_1902.

Molybdenum cofactor biosynthesis, GTP => molybdenum cofactor (module M00880, complete in this genome):
Step 1: GTP => (8S)-3',8-Cyclo-7,8-dihydroguanosine 5'-triphosphate. GTP + S-Adenosyl-L-methionine + Reduced acceptor <=> (8S)-3',8-Cyclo-7,8-dihydroguanosine 5'-triphosphate + 5'-Deoxyadenosine + L-Methionine + Acceptor (R09394, EC 4.1.99.22). Catalysed by GTP 3',8-cyclase: Caur_1179.
Step 2: (8S)-3',8-Cyclo-7,8-dihydroguanosine 5'-triphosphate => Precursor Z. (8S)-3',8-Cyclo-7,8-dihydroguanosine 5'-triphosphate + H2O <=> Precursor Z + Diphosphate (R11372, EC 4.6.1.17). Catalysed by cyclic pyranopterin monophosphate synthase: Caur_0765.
Step 3: Precursor Z => Molybdopterin. Precursor Z + 2 Thiocarboxy-[sulfur-carrier protein] <=> Molybdopterin + 2 Sulfur-carrier protein (R09395, EC 2.8.1.12). Catalysed by molybdopterin synthase catalytic subunit: Caur_1872.
Step 4: Molybdopterin => Adenylated molybdopterin. ATP + Molybdopterin <=> Diphosphate + Adenylated molybdopterin (R09726, EC 2.7.7.75). Catalysed by molybdopterin adenylyltransferase: Caur_0396.
Step 5: Adenylated molybdopterin => Molybdoenzyme molybdenum cofactor. Adenylated molybdopterin + Molybdate <=> Molybdoenzyme molybdenum cofactor + AMP + H2O (R09735, EC 2.10.1.1). Catalysed by molybdopterin molybdotransferase: Caur_2104.

Adenine ribonucleotide biosynthesis, IMP => ADP,ATP (module M00049, complete in this genome):
Step 1: IMP => N6-(1,2-Dicarboxyethyl)-AMP. GTP + IMP + L-Aspartate <=> GDP + Orthophosphate + N6-(1,2-Dicarboxyethyl)-AMP (R01135, EC 6.3.4.4). Catalysed by adenylosuccinate synthase: Caur_1941.
Step 2: N6-(1,2-Dicarboxyethyl)-AMP => AMP. N6-(1,2-Dicarboxyethyl)-AMP <=> Fumarate + AMP (R01083, EC 4.3.2.2). Catalysed by adenylosuccinate lyase: Caur_1166.
Step 3: AMP => ADP. ATP + AMP <=> 2 ADP (R00127, EC 2.7.4.3). Catalysed by adenylate kinase: Caur_2390, Caur_2957.
Step 4: ADP => ATP. ATP + NDP <=> ADP + Nucleoside triphosphate (R00331, EC 2.7.4.6). Catalysed by nucleoside-diphosphate kinase: Caur_0697.

C1-unit interconversion, prokaryotes (module M00140, complete in this genome):
Step 1: Tetrahydrofolate => 5,10-Methylenetetrahydrofolate. 5,10-Methylenetetrahydrofolate + Glycine + H2O <=> Tetrahydrofolate + L-Serine (R00945, EC 2.1.2.1). Catalysed by glycine hydroxymethyltransferase: Caur_2543.
Step 2: 5,10-Methylenetetrahydrofolate <=> 5,10-Methenyltetrahydrofolate. 5,10-Methylenetetrahydrofolate + NADP+ <=> 5,10-Methenyltetrahydrofolate + NADPH (R01220, EC 1.5.1.5). Catalysed by methylenetetrahydrofolate dehydrogenase (NADP+) / methenyltetrahydrofolate cyclohydrolase: Caur_3281.
Step 3: 5,10-Methenyltetrahydrofolate <=> 10-Formyltetrahydrofolate. 5,10-Methenyltetrahydrofolate + H2O <=> 10-Formyltetrahydrofolate + H+ (R01655, EC 3.5.4.9). Catalysed by methylenetetrahydrofolate dehydrogenase (NADP+) / methenyltetrahydrofolate cyclohydrolase: Caur_3281; methenyltetrahydrofolate cyclohydrolase: Caur_3280.
Step 4: 10-Formyltetrahydrofolate => Tetrahydrofolate. Tetrahydrofolate + Formate + ATP <=> ADP + Orthophosphate + 10-Formyltetrahydrofolate (R00943, EC 6.3.4.3). Catalysed by formate--tetrahydrofolate ligase: Caur_2634.

Lipoic acid biosynthesis, plants and bacteria, octanoyl-ACP => dihydrolipoyl-E2/H (module M00881, complete in this genome):
Step 1: Octanoyl-[acp] => [Lipoyl-carrier protein E2]-N6-octanoyl-L-lysine. Octanoyl-[acp] + Lipoyl-carrier protein E2 <=> [Lipoyl-carrier protein E2]-N6-octanoyl-L-lysine + Acyl-carrier protein (R12427, EC 2.3.1.181). Catalysed by lipoyl(octanoyl) transferase: Caur_2835.
Step 2: [Lipoyl-carrier protein E2]-N6-octanoyl-L-lysine => Enzyme N6-(dihydrolipoyl)lysine. [Lipoyl-carrier protein E2]-N6-octanoyl-L-lysine + [Fe-S] cluster scaffold protein carrying a [4Fe-4S]2+ cluster + 2 S-Adenosyl-L-methionine + 2 Reduced [2Fe-2S] ferredoxin + 8 H+ <=> Enzyme N6-(dihydrolipoyl)lysine + [Fe-S] cluster scaffold protein + 2 Hydrogen sulfide + 4 Fe2+ + 2 L-Methionine + 2 5'-Deoxyadenosine + 2 Oxidized [2Fe-2S] ferredoxin (R12423, EC 2.8.1.8). Catalysed by lipoyl synthase: Caur_2839.
Step 3: From the substrate of step 1: Octanoyl-[acp] => [Glycine cleavage system H]-N6-octanoyl-L-lysine. Octanoyl-[acp] + Glycine cleavage system H <=> [Glycine cleavage system H]-N6-octanoyl-L-lysine + Acyl-carrier protein (R12428, EC 2.3.1.181). Catalysed by lipoyl(octanoyl) transferase: Caur_2835.
Step 4: [Glycine cleavage system H]-N6-octanoyl-L-lysine => Dihydrolipoylprotein. [Glycine cleavage system H]-N6-octanoyl-L-lysine + [Fe-S] cluster scaffold protein carrying a [4Fe-4S]2+ cluster + 2 S-Adenosyl-L-methionine + 2 Reduced [2Fe-2S] ferredoxin + 8 H+ <=> Dihydrolipoylprotein + [Fe-S] cluster scaffold protein + 2 Hydrogen sulfide + 4 Fe2+ + 2 L-Methionine + 2 5'-Deoxyadenosine + 2 Oxidized [2Fe-2S] ferredoxin (R12424, EC 2.8.1.8). Catalysed by lipoyl synthase: Caur_2839.

Cobalamin biosynthesis, anaerobic, uroporphyrinogen III => sirohydrochlorin => cobyrinate a,c-diamide (module M00924, partly present):
Step 1: Uroporphyrinogen III => Precorrin 2. 2 S-Adenosyl-L-methionine + Uroporphyrinogen III <=> 2 S-Adenosyl-L-homocysteine + Precorrin 2 (R03194, EC 2.1.1.107). Catalysed by uroporphyrin-III C-methyltransferase: Caur_0687, Caur_2564.
Step 2: Precorrin 2 => Sirohydrochlorin. Precorrin 2 + NAD+ <=> Sirohydrochlorin + NADH + H+ (R03947, EC 1.3.1.76). Catalysed by precorrin-2 dehydrogenase: Caur_0688.
Step 3: Sirohydrochlorin => Cobalt-sirohydrochlorin. Sirohydrochlorin + Cobalt ion <=> Cobalt-sirohydrochlorin + 2 H+ (R05807, EC 4.99.1.3). Catalysed by sirohydrochlorin cobaltochelatase: Caur_2572.
Step 4: Cobalt-sirohydrochlorin => Cobalt-factor III. Cobalt-sirohydrochlorin + S-Adenosyl-L-methionine <=> Cobalt-factor III + S-Adenosyl-L-homocysteine (R05808, EC 2.1.1.151). Catalysed by precorrin-2/cobalt-factor-2 C20-methyltransferase: Caur_2567.
Step 5: Cobalt-factor III => Cobalt-precorrin 4. S-Adenosyl-L-methionine + Cobalt-factor III + Reduced acceptor <=> S-Adenosyl-L-homocysteine + Cobalt-precorrin 4 + Acceptor (R11580, EC 2.1.1.272). Catalysed by cobalt-precorrin 5A hydrolase / cobalt-factor III methyltransferase / precorrin-3B C17-methyltransferase: Caur_2565.
Step 6: Cobalt-precorrin 4 => Cobalt-precorrin 5A. Cobalt-precorrin 4 + S-Adenosyl-L-methionine <=> Cobalt-precorrin 5A + S-Adenosyl-L-homocysteine (R05810, EC 2.1.1.271). Catalysed by precorrin-4/cobalt-precorrin-4 C11-methyltransferase: Caur_2566.
Step 7: Cobalt-precorrin 5A => Cobalt-precorrin 5B. Cobalt-precorrin 5A + H2O <=> Cobalt-precorrin 5B + Acetaldehyde (R07772, EC 3.7.1.12). Catalysed by cobalt-precorrin 5A hydrolase / cobalt-factor III methyltransferase / precorrin-3B C17-methyltransferase: Caur_2565.
Step 8: Cobalt-precorrin 5B => Cobalt-precorrin 6. Cobalt-precorrin 5B + S-Adenosyl-L-methionine <=> Cobalt-precorrin 6 + S-Adenosyl-L-homocysteine (R07773, EC 2.1.1.195). Catalysed by cobalt-precorrin-5B (C1)-methyltransferase: Caur_2569.
Step 9: Cobalt-precorrin 6 => Cobalt-dihydro-precorrin 6. Reaction R05812. No gene is listed for this step.
Step 10: Cobalt-dihydro-precorrin 6 => Cobalt-precorrin 7. Cobalt-dihydro-precorrin 6 + S-Adenosyl-L-methionine <=> Cobalt-precorrin 7 + S-Adenosyl-L-homocysteine + CO2 (R07774, EC 2.1.1.196). Catalysed by precorrin-6B C5,15-methyltransferase / cobalt-precorrin-6B C5,C15-methyltransferase: Caur_2568.
Step 11: Cobalt-precorrin 7 => Cobalt-precorrin 8. Cobalt-precorrin 7 + S-Adenosyl-L-methionine <=> Cobalt-precorrin 8 + S-Adenosyl-L-homocysteine (R07775, EC 2.1.1.289). Catalysed by precorrin-6B C5,15-methyltransferase / cobalt-precorrin-6B C5,C15-methyltransferase: Caur_2568.
Step 12: Cobalt-precorrin 8 <=> Cobyrinate (R05814, EC 5.4.99.60). Catalysed by precorrin-8X/cobalt-precorrin-8 methylmutase: Caur_2570.
Step 13: Cobyrinate => Cob(II)yrinate a,c diamide. Cobyrinate + 2 L-Glutamine + 2 ATP + 2 H2O <=> Cob(II)yrinate a,c diamide + 2 L-Glutamate + 2 ADP + 2 Orthophosphate (R05815, EC 6.3.5.11). Catalysed by cobyrinic acid a,c-diamide synthase: Caur_2563.

Heme biosynthesis, plants and bacteria, glutamate => heme (module M00121, partly present):
Step 1: L-Glutamate => L-Glutamyl-tRNA(Glu). tRNA(Glu) + L-Glutamate + ATP <=> L-Glutamyl-tRNA(Glu) + Diphosphate + AMP (R05578, EC 6.1.1.17). Catalysed by glutamyl-tRNA synthetase: Caur_1535.
Step 2: L-Glutamyl-tRNA(Glu) => (S)-4-Amino-5-oxopentanoate. L-Glutamyl-tRNA(Glu) + NADPH + H+ <=> (S)-4-Amino-5-oxopentanoate + tRNA(Glu) + NADP+ (R04109, EC 1.2.1.70). Catalysed by glutamyl-tRNA reductase: Caur_2593.
Step 3: (S)-4-Amino-5-oxopentanoate => 5-Aminolevulinate. 5-Aminolevulinate <=> (S)-4-Amino-5-oxopentanoate (R02272, EC 5.4.3.8). Catalysed by glutamate-1-semialdehyde 2,1-aminomutase: Caur_2598, Caur_3802.
Step 4: 5-Aminolevulinate => Porphobilinogen. 2 5-Aminolevulinate <=> Porphobilinogen + 2 H2O (R00036, EC 4.2.1.24). Catalysed by porphobilinogen synthase: Caur_2596.
Step 5: Porphobilinogen => Hydroxymethylbilane. 4 Porphobilinogen + H2O <=> Hydroxymethylbilane + 4 Ammonia (R00084, EC 2.5.1.61). Catalysed by hydroxymethylbilane synthase: Caur_2594.
Step 6: Hydroxymethylbilane => Uroporphyrinogen III. Hydroxymethylbilane <=> Uroporphyrinogen III + H2O (R03165, EC 4.2.1.75). Catalysed by uroporphyrinogen-III synthase: Caur_2595.
Step 7: Uroporphyrinogen III => Coproporphyrinogen III. Uroporphyrinogen III <=> Coproporphyrinogen III + 4 CO2 (R03197, EC 4.1.1.37). Catalysed by uroporphyrinogen decarboxylase: Caur_2597.
Step 8: Coproporphyrinogen III => Protoporphyrinogen IX. Coproporphyrinogen III + Oxygen <=> Protoporphyrinogen IX + 2 CO2 + 2 H2O (R03220, EC 1.3.3.3). Catalysed by coproporphyrinogen III oxidase: Caur_2599. Alternatively: Coproporphyrinogen III + 2 S-Adenosyl-L-methionine <=> Protoporphyrinogen IX + 2 CO2 + 2 L-Methionine + 2 5'-Deoxyadenosine (R06895, EC 1.3.98.3). Catalysed by oxygen-independent coproporphyrinogen III oxidase: Caur_0644.
Step 9: Protoporphyrinogen IX => Protoporphyrin. Protoporphyrinogen IX + 3 Oxygen <=> Protoporphyrin + 3 Hydrogen peroxide (R03222, EC 1.3.3.4). Catalysed by protoporphyrinogen/coproporphyrinogen III oxidase: Caur_0645.
Step 10: Protoporphyrin => Heme. Reaction R00310. No gene is listed for this step.

Riboflavin biosynthesis, plants and bacteria, GTP => riboflavin/FMN/FAD (module M00125, partly present):
Step 1: GTP => 2,5-Diamino-6-(5-phospho-D-ribosylamino)pyrimidin-4(3H)-one. GTP + 4 H2O <=> Formate + 2,5-Diamino-6-(5-phospho-D-ribosylamino)pyrimidin-4(3H)-one + 2 Orthophosphate (R00425, EC 3.5.4.25). Catalysed by GTP cyclohydrolase II: Caur_0359; 3,4-dihydroxy 2-butanone 4-phosphate synthase / GTP cyclohydrolase II: Caur_2201.
Step 2: 2,5-Diamino-6-(5-phospho-D-ribosylamino)pyrimidin-4(3H)-one => 5-Amino-6-(5'-phosphoribosylamino)uracil. 2,5-Diamino-6-(5-phospho-D-ribosylamino)pyrimidin-4(3H)-one + H2O <=> 5-Amino-6-(5'-phosphoribosylamino)uracil + Ammonia (R03459, EC 3.5.4.26). Catalysed by diaminohydroxyphosphoribosylaminopyrimidine deaminase / 5-amino-6-(5-phosphoribosylamino)uracil reductase: Caur_2199.
Step 3: 5-Amino-6-(5'-phosphoribosylamino)uracil => 5-Amino-6-(5'-phospho-D-ribitylamino)uracil. 5-Amino-6-(5'-phospho-D-ribitylamino)uracil + NADP+ <=> 5-Amino-6-(5'-phosphoribosylamino)uracil + NADPH + H+ (R03458, EC 1.1.1.193). Catalysed by diaminohydroxyphosphoribosylaminopyrimidine deaminase / 5-amino-6-(5-phosphoribosylamino)uracil reductase: Caur_2199.
Step 4: 5-Amino-6-(5'-phospho-D-ribitylamino)uracil => 5-Amino-6-(1-D-ribitylamino)uracil. Reaction R07280. No gene is listed for this step.
Step 5: New starting compound: D-Ribulose 5-phosphate => L-3,4-Dihydroxybutan-2-one 4-phosphate. D-Ribulose 5-phosphate <=> L-3,4-Dihydroxybutan-2-one 4-phosphate + Formate (R07281, EC 4.1.99.12). Catalysed by 3,4-dihydroxy 2-butanone 4-phosphate synthase / GTP cyclohydrolase II: Caur_2201.
Step 6: 5-Amino-6-(1-D-ribitylamino)uracil + L-3,4-Dihydroxybutan-2-one 4-phosphate => 6,7-Dimethyl-8-(D-ribityl)lumazine. 5-Amino-6-(1-D-ribitylamino)uracil + L-3,4-Dihydroxybutan-2-one 4-phosphate <=> 6,7-Dimethyl-8-(D-ribityl)lumazine + 2 H2O + Orthophosphate (R04457, EC 2.5.1.78). Catalysed by 6,7-dimethyl-8-ribityllumazine synthase: Caur_2202.
Step 7: 6,7-Dimethyl-8-(D-ribityl)lumazine => Riboflavin. 2 6,7-Dimethyl-8-(D-ribityl)lumazine <=> Riboflavin + 5-Amino-6-(1-D-ribitylamino)uracil (R00066, EC 2.5.1.9). Catalysed by riboflavin synthase: Caur_2200.
Step 8: Riboflavin => FMN. ATP + Riboflavin <=> ADP + FMN (R00549, EC 2.7.1.26). Catalysed by riboflavin kinase / FMN adenylyltransferase: Caur_2955.
Step 9: FMN => FAD. ATP + FMN <=> Diphosphate + FAD (R00161, EC 2.7.7.2). Catalysed by riboflavin kinase / FMN adenylyltransferase: Caur_2955.

De novo pyrimidine biosynthesis, glutamine (+ PRPP) => UMP (module M00051, partly present):
Step 1: L-Glutamine => Carbamoyl phosphate. 2 ATP + L-Glutamine + HCO3- + H2O <=> 2 ADP + Orthophosphate + L-Glutamate + Carbamoyl phosphate (R00575, EC 6.3.5.5). Catalysed by carbamoyl-phosphate synthase large subunit: Caur_1772; carbamoyl-phosphate synthase small subunit: Caur_0865.
Step 2: Carbamoyl phosphate => N-Carbamoyl-L-aspartate. Carbamoyl phosphate + L-Aspartate <=> Orthophosphate + N-Carbamoyl-L-aspartate (R01397, EC 2.1.3.2). Catalysed by aspartate carbamoyltransferase catalytic subunit: Caur_1891.
Step 3: N-Carbamoyl-L-aspartate => (S)-Dihydroorotate. (S)-Dihydroorotate + H2O <=> N-Carbamoyl-L-aspartate (R01993, EC 3.5.2.3). Catalysed by dihydroorotase: Caur_1892, Caur_2748.
Step 4: (S)-Dihydroorotate => Orotate. (S)-Dihydroorotate + Fumarate <=> Orotate + Succinate (R01867, EC 1.3.98.1). Catalysed by dihydroorotate dehydrogenase (fumarate): Caur_2081. Alternatively: (S)-Dihydroorotate + Quinone <=> Orotate + Hydroquinone (R01868, EC 1.3.5.2). Catalysed by dihydroorotate dehydrogenase: Caur_3923. Alternatively: (S)-Dihydroorotate + NAD+ <=> Orotate + H+ + NADH (R01869, EC 1.3.1.14). Catalysed by dihydroorotate dehydrogenase electron transfer subunit: Caur_2334; dihydroorotate dehydrogenase (NAD+) catalytic subunit: Caur_2338.
Step 5: Orotate + 5-Phospho-alpha-D-ribose 1-diphosphate => Orotidine 5'-phosphate. Orotidine 5'-phosphate + Diphosphate <=> Orotate + 5-Phospho-alpha-D-ribose 1-diphosphate (R01870, EC 2.4.2.10). Catalysed by orotate phosphoribosyltransferase: Caur_3926.
